Cysteine and methionine metabolism - Hymenobacter sp. NBH84
KEGG pathway hyme00270
Organism: Hymenobacter sp. NBH84
Projected from a reference pathway through KEGG orthologs, so not all of it need apply to this organism.
Only part of this genome's gene assignments is listed here.
Class: Metabolism > Amino acid metabolism

[Reactions]
* L-Aspartate => 4-Phospho-L-aspartate. ATP + L-Aspartate <=> ADP + 4-Phospho-L-aspartate (R00480, EC 2.7.2.4). Catalysed by bifunctional aspartokinase / homoserine dehydrogenase 1: thrA (F1C16_17960).
* L-Aspartate 4-semialdehyde <=> L-Homoserine. L-Homoserine + NAD+ <=> L-Aspartate 4-semialdehyde + NADH + H+ (R01773, EC 1.1.1.3). Catalysed by bifunctional aspartokinase / homoserine dehydrogenase 1: thrA.
* L-Aspartate 4-semialdehyde <=> L-Homoserine. L-Homoserine + NADP+ <=> L-Aspartate 4-semialdehyde + NADPH + H+ (R01775, EC 1.1.1.3). Catalysed by bifunctional aspartokinase / homoserine dehydrogenase 1: thrA.
